Phenylalanine metabolism in Haemophilus parasuis serovar 5 (strain SH0165)
Subsystem of Path2Models BMID000000140613, a genome-scale metabolic model of Haemophilus parasuis serovar 5 (strain SH0165). It holds 13 reactions and 6 genes.
The model assigns no subsystems; reactions are grouped by the KEGG pathway of their KEGG reaction, so a group may be only a fragment of its pathway. Arrows are two-way because the pipeline did not curate directions.

reaction | equation | compartment | EC | gene rule | PMID
L-Phenylalanine:2-oxoglutarate aminotransferase | 2-oxoglutarate + L-phenylalanine <=> keto-phenylpyruvate + L-glutamate | intracellular | 2.6.1.1, 2.6.1.24, 2.6.1.42, 2.6.1.5, 2.6.1.57, 2.6.1.58, 2.6.1.60, 2.6.1.7, 2.6.1.9 | HAPS_0351 or HAPS_0403 or MetaCyc_GH24_403_MONOMER | -
L-phenylalanine:NAD+ oxidoreductase (deaminating) | H2O + NAD(+) + L-phenylalanine <=> H(+) + NADH(2-) + NH4(+) + keto-phenylpyruvate | intracellular | 1.4.1.20, 1.4.1.9 | HAPS_0351 or HAPS_0403 | -
(S)-3-hydroxyacyl-CoA:NAD+ oxidoreductase | H(+) + NADH(2-) + 3-oxoadipyl-CoA(5-) <=> 3-hydroxyadipyl-CoA + NAD(+) | intracellular | 1.1.1.157, 1.1.1.35 | HAPS_0676 | -
(3S)-3-hydroxyacyl-CoA hydro-lyase | H2O + 2,3-didehydroadipoyl-CoA <=> 3-hydroxyadipyl-CoA | intracellular | 4.2.1.17 | HAPS_0676 | -
acetaldehyde:NAD+ oxidoreductase (CoA-acetylating) | H(+) + NADH(2-) + acetyl-CoA(4-) <=> CoA + acetaldehyde + NAD(+) | intracellular | 1.2.1.10 | - | -
L-Phenylalanine:oxygen oxidoreductase (deaminating) | H2O + dioxygen + L-phenylalanine <=> NH4(+) + keto-phenylpyruvate + hydrogen peroxide | intracellular | 1.4.3.2 | HAPS_0351 or HAPS_0403 | -
L-phenylalanine:pyruvate aminotransferase | pyruvate + L-phenylalanine <=> keto-phenylpyruvate + L-alanine zwitterion | intracellular | 2.6.1.58 | HAPS_0351 or HAPS_0403 | -
Succinyl-CoA:acetyl-CoA C-acyltransferase | CoA + 3-oxoadipyl-CoA(5-) <=> acetyl-CoA(4-) + succinyl-CoA(5-) | intracellular | 2.3.1.-, 2.3.1.16, 2.3.1.174 | HAPS_0677 | -
2-oxepin-2(3H)-ylideneacetyl-CoA hydrolyase | H2O + oxepin-CoA <=> 3-oxo-5,6-dehydrosuberyl-CoA semialdehyde | intracellular | 3.7.1.16 | - | -
3-oxo-5,6-dehydrosuberyl-CoA semialdehyde:NADP+ oxidoreductase | H2O + 3-oxo-5,6-dehydrosuberyl-CoA semialdehyde + NADP(+) <=> 2 H(+) + 3-oxo-5,6-dehydrosuberyl-CoA + NADPH | intracellular | 1.17.1.7 | - | -
2-(1,2-epoxy-1,2-dihydrophenyl)acetyl-CoA isomerase | oxepin-CoA <=> 2-(1,2-epoxy-1,2-dihydrophenyl)acetyl-CoA | intracellular | 5.3.3.18 | MetaCyc_GH24_1422_MONOMER | -
phenylacetyl-CoA:oxygen oxidoreductase (1,2-epoxidizing) | H2O + 2-(1,2-epoxy-1,2-dihydrophenyl)acetyl-CoA + NADP(+) <=> H(+) + dioxygen + phenylacetyl-CoA(4-) + NADPH | intracellular | 1.14.13.149 | - | -
Phenylacetate:CoA ligase | diphosphate(3-) + AMP + phenylacetyl-CoA(4-) <=> CoA + ATP + phenylacetate | intracellular | 6.2.1.-, 6.2.1.30 | - | -